# Valine, leucine and isoleucine degradation - Neisseria meningitidis Z2491 (serogroup A)
KEGG pathway nma00280
Organism: Neisseria meningitidis Z2491 (serogroup A) (Prokaryotes > Bacteria > Betaproteobacteria > Neisseria)
The steps and any description are KEGG's general ones. This genome's genes are matched to them by orthology.
Class: Metabolism > Amino acid metabolism

Reactions:
L-Leucine <=> 4-Methyl-2-oxopentanoate. L-Leucine + 2-Oxoglutarate <=> 4-Methyl-2-oxopentanoate + L-Glutamate (R01090, EC 2.6.1.42). Catalysed by branched-chain amino acid aminotransferase: NMA2151.
Enzyme N6-(dihydrolipoyl)lysine => Enzyme N6-(lipoyl)lysine. Enzyme N6-(dihydrolipoyl)lysine + NAD+ <=> Enzyme N6-(lipoyl)lysine + NADH + H+ (R07618, EC 1.8.1.4). Catalysed by dihydrolipoyl dehydrogenase: NMA1142, NMA1151, NMA1556.
(S)-3-Hydroxyisobutyrate <=> (S)-Methylmalonate semialdehyde. (S)-3-Hydroxyisobutyrate + NAD+ <=> (S)-Methylmalonate semialdehyde + NADH + H+ (R05066, EC 1.1.1.31). Catalysed by 3-hydroxyisobutyrate dehydrogenase: NMA1773.
L-Valine <=> 3-Methyl-2-oxobutanoic acid. L-Valine + 2-Oxoglutarate <=> 3-Methyl-2-oxobutanoic acid + L-Glutamate (R01214, EC 2.6.1.42). Catalysed by branched-chain amino acid aminotransferase: NMA2151.
L-Isoleucine <=> (S)-3-Methyl-2-oxopentanoic acid. L-Isoleucine + 2-Oxoglutarate <=> (S)-3-Methyl-2-oxopentanoic acid + L-Glutamate (R02199, EC 2.6.1.42). Catalysed by branched-chain amino acid aminotransferase: NMA2151.
